Primary bile acid biosynthesis in Escherichia coli NA114
Subsystem of Path2Models BMID000000142479, a genome-scale metabolic model of Escherichia coli NA114. It holds 1 reaction.
The model assigns no subsystems; reactions are grouped by the KEGG pathway of their KEGG reaction, so a group may be only a fragment of its pathway. Arrows are two-way because the pipeline did not curate directions.

reaction | equation | compartment | EC | gene rule | PMID
MNXR5927_i: Glycocholate amidohydrolase | glycocholate + H2O <-> glycine + cholate | intracellular | 3.5.1.24 | - | -